One subsystem of ASYNPD (opencobra/COBRA.papers), a genome-scale metabolic model of Homo sapiens: 5 reactions and 2 genes.

- Apocarboxlase (No Lys Residue) + L-Lysine => H2O + H+ + Apoc-Lysine in the mitochondrion. Apocarboxylase Formation, Mitochondrial, no gene assigned. IT faked reaction to balance reaction in human biotin metabolism
- Apoc-Lysine + Biotinyl-5-Adenosine-5'-Monophosphate => H+ + AMP + Holocarboxylase (Biotin Covalent Bound To Lys Residue Of Apoc) in the mitochondrion. Holocarboxylase Synthestase (Biotin Protein Ligase), Mitochondrial (EC 3.5.1.12), encoded by HLCS. IT for human biotin metabolism
- H2O + Holocarboxylase (Biotin Covalent Bound To Lys Residue Of Apoc) => Apocarboxlase (No Lys Residue) + Biocytin in the mitochondrion. Proteolysis of ApoC-Lys-Biotin, Mitochondrial, no gene assigned.
- H2O + Biocytin => L-Lysine + Biotin in the mitochondrion. Biotinidase (Biotin), Mitochondrial (EC 3.5.1.12), encoded by BTD. PMID 12459313, 15059618. Also acts on biotin esters IT
- H+ + ATP + Biotin => Diphosphate + Biotinyl-5-Adenosine-5'-Monophosphate in the mitochondrion. Biotin-[Acetyl Coenzyme A-Carboxylase] Ligase, Mitochondrial (EC 6.3.4.15), encoded by HLCS. PMID 12459313, 7842009.

Genes: HLCS, BTD

Subsystem: Biotin metabolism